Transport [c, v] in Saccharomyces cerevisiae S288C
Subsystem of The Consensus Genome-Scale Metabolic Model of Yeast (hongzhonglu/digital_cell_course), a genome-scale metabolic model of Saccharomyces cerevisiae S288C. It holds 33 reactions and 11 genes.

1. taurcholate via ABC system (r_1028)
   ATP [cytoplasm] + H2O [cytoplasm] + taurocholic acid [cytoplasm] => ADP [cytoplasm] + H+ [cytoplasm] + phosphate [cytoplasm] + taurocholic acid [vacuole]
   Genes: YBT1
   Evidence: PMID 9182565

2. glycogen vacuolar 'transport' via autophagy (r_1174)
   glycogen [cytoplasm] => glycogen [vacuole]
   Evidence: PMID 11486014

3. L-arganine transport (r_1185)
   H+ [vacuole] + L-arginine [cytoplasm] => H+ [cytoplasm] + L-arginine [vacuole]
   Genes: YPQ1 or VBA2
   Evidence: PMID 15572352

4. L-aspartate transport (r_1188)
   H+ [vacuole] + L-asparagine [vacuole] => H+ [cytoplasm] + L-asparagine [cytoplasm]
   Genes: AVT3 or AVT4
   Evidence: PMID 11274162

5. L-glutamine transport (r_1198)
   H+ [vacuole] + L-glutamine [vacuole] => H+ [cytoplasm] + L-glutamine [cytoplasm]
   Genes: AVT3 or AVT4
   Evidence: PMID 11274162

6. L-histidine transport, vacuolar (r_1200)
   H+ [vacuole] + L-histidine [cytoplasm] => H+ [cytoplasm] + L-histidine [vacuole]
   Genes: YPQ1 or VBA2 or VBA3 or VBA1
   Evidence: PMID 15572352

7. L-isoleucine transport (r_1204)
   H+ [vacuole] + L-isoleucine [vacuole] => H+ [cytoplasm] + L-isoleucine [cytoplasm]
   Genes: AVT3 or AVT4
   Evidence: PMID 11274162

8. L-leucine transport, vacuoluar (r_1210)
   H+ [vacuole] + L-leucine [vacuole] => H+ [cytoplasm] + L-leucine [cytoplasm]
   Genes: AVT3 or AVT4
   Evidence: PMID 11274162

9. L-lysine transport (r_1212)
   H+ [vacuole] + L-lysine [cytoplasm] => H+ [cytoplasm] + L-lysine [vacuole]
   Genes: YPQ1 or VBA2 or VBA3 or VBA1
   Evidence: PMID 15572352

10. L-tyrosine transport (r_1222)
   H+ [vacuole] + L-tyrosine [vacuole] => H+ [cytoplasm] + L-tyrosine [cytoplasm]
   Genes: AVT3 or AVT4
   Evidence: PMID 11274162

11. spermine transport (r_1263)
   H+ [vacuole] + spermine [cytoplasm] <=> H+ [cytoplasm] + spermine [vacuole]
   Genes: TPO2 or TPO1 or TPO4 or TPO3
   Evidence: PMID 11171066

12. H+ diffusion (r_1831)
   H+ [cytoplasm] <=> H+ [vacuole]

13. trehalose vacuolar transport (r_2080)
   trehalose [cytoplasm] <=> trehalose [vacuole]

14. water diffusion (r_2099)
   H2O [cytoplasm] <=> H2O [vacuole]

15. L-alanyl-L-glutamate transport in via proton symport (r_4399)
   H+ [cytoplasm] + Ala-Glu [cytoplasm] <=> H+ [vacuole] + Ala-Glu [vacuole]
   Note: added after the Biolog update (PR #149); rhea:35131;Ala-Glu_N Source

16. Ala-Thr transport via proton symport (r_4401)
   H+ [cytoplasm] + Ala-Thr [cytoplasm] <=> H+ [vacuole] + Ala-Thr [vacuole]
   Note: added after the Biolog update (PR #149); Ala-Thr_N Source

17. Gly-Met transport via proton symport (r_4423)
   H+ [cytoplasm] + Gly-Met [cytoplasm] <=> H+ [vacuole] + Gly-Met [vacuole]
   Note: added after the Biolog update (PR #149); seed:rxn12552;Gly-Met_N Source

18. Gly-Gln transport via proton symport (r_4425)
   H+ [cytoplasm] + Gly-Gln [cytoplasm] <=> H+ [vacuole] + Gly-Gln [vacuole]
   Note: added after the Biolog update (PR #149); seed:rxn12555;Gly-Gln_N Source

19. Ala-Gln transport via proton symport (r_4426)
   H+ [cytoplasm] + Ala-Gln [cytoplasm] <=> H+ [vacuole] + Ala-Gln [vacuole]
   Note: added after the Biolog update (PR #149); seed:rxn12568;Ala-Gln_N Source

20. Ala-His transport via proton symport (r_4430)
   H+ [cytoplasm] + Ala-His [cytoplasm] <=> H+ [vacuole] + Ala-His [vacuole]
   Note: added after the Biolog update (PR #149); seed:rxn12594;Ala-His_N Source

21. ala-L-asp-L transport via proton symport (r_4431)
   H+ [cytoplasm] + Ala-Asp [cytoplasm] <=> H+ [vacuole] + Ala-Asp [vacuole]
   Note: added after the Biolog update (PR #149); seed:rxn12628;Ala-Asp_N Source

22. Gly-Glu transport via proton symport (cytosol to vacuole) (r_4438)
   H+ [cytoplasm] + Gly-Glu [cytoplasm] <=> H+ [vacuole] + Gly-Glu [vacuole]
   Note: added after the Biolog update (PR #149); Gly-Glu_N Source

23. L-methionine transport, vacuoluar (r_4440)
   L-methionine [cytoplasm] <=> L-methionine [vacuole]
   Note: added after the Biolog update (PR #149); L-methionine_N Source

24. L-threonine transport, vacuoluar (r_4441)
   L-threonine [cytoplasm] <=> L-threonine [vacuole]
   Note: added after the Biolog update (PR #149); L-threonine_N Source

25. Met-Ala transport via proton symport (cytosol to vacuole) (r_4449)
   H+ [cytoplasm] + Met-Ala [cytoplasm] <=> H+ [vacuole] + Met-Ala [vacuole]
   Note: added after the Biolog update (PR #149); Met-Ala_N Source

26. Ala-Leu transport via proton symport (cytosol to vacuole) (r_4472)
   H+ [cytoplasm] + Ala-Leu [cytoplasm] <=> H+ [vacuole] + Ala-Leu [vacuole]
   Note: added after the Biolog update (PR #149); Ala-Leu_N Source

27. L-alanylglycine transport via proton antiport (r_4474)
   H+ [cytoplasm] + Ala-Gly [cytoplasm] <=> H+ [vacuole] + Ala-Gly [vacuole]
   Note: added after the Biolog update (PR #149); seed:rxn12625;Ala-Gly_N Source

28. Gly-Asn transport via proton symport (r_4479)
   H+ [cytoplasm] + Gly-Asn [cytoplasm] <=> H+ [vacuole] + Gly-Asn [vacuole]
   Note: added after the Biolog update (PR #149); Gly-Asn_N Source

29. L-alanine transport in via proton symport (r_4482)
   H+ [cytoplasm] + L-alanine [cytoplasm] <=> H+ [vacuole] + L-alanine [vacuole]
   Note: added after the Biolog update (PR #149); rhea:29443;L-alanine_N Source

30. Glycine transport (vacuole) (r_4483)
   H+ [cytoplasm] + L-glycine [cytoplasm] <=> H+ [vacuole] + L-glycine [vacuole]
   Note: added after the Biolog update (PR #149); rhea:28899;L-glycine_N Source

31. ATP transport (r_4619), EC 2.7.4.6
   ATP [cytoplasm] + ADP [vacuole] <=> ADP [cytoplasm] + ATP [vacuole]
   Note: added after Gapfilling (PR #185); rhea:34999; unknown transporter

32. D-mannose 6-phosphate transport (r_4620)
   D-mannose 6-phosphate [cytoplasm] <=> D-mannose 6-phosphate [vacuole]
   Note: added after Gapfilling (PR #185); seed:rxn08880; unknown transporter

33. polyphosphate transport, v-c (r_4744)
   H+ [vacuole] + polyphosphate [vacuole] <=> H+ [cytoplasm] + polyphosphate [cytoplasm]
   Note: Volatile esters and polyphosphate curation (PR #337)